Path2Models BMID000000140721: Glycosaminoglycan degradation
Organism: Shigella flexneri serotype 5b (strain 8401)
1 reaction and 1 gene.
The model assigns no subsystems; reactions are grouped by the KEGG pathway of their KEGG reaction, so a group may be only a fragment of its pathway. Arrows are two-way because the pipeline did not curate directions.

- H2O + MNXM9339 <-> D-glucopyranuronate + MNXM9322 in the intracellular. MNXR17580_i (EC 3.2.1.31), encoded by SFV_1633.